5-aminoimidazole ribonucleotide biosynthesis I in an organism or community that the file does not name
Subsystem of Leptolyngbya_sp.O-77 (paromita98/RECONSTRUCTION-OF-GENOME-SCALE-METABOLIC-MODEL), a genome-scale metabolic model of an organism or community that the file does not name. It holds 5 reactions and 5 genes.

1. 5-phosphoribosylamine:diphosphate phospho-alpha-D-ribosyltransferase (glutamate-amidating), EC 2.4.2.14
   H2O + L-Glutamine + PRPP -> PPi + H+ + L-Glutamate + 5-Phosphoribosylamine  (cytosol)
   Genes: NZ_AP017367_1_3154342_3152843

2. 5-Phospho-D-ribosylamine:glycine ligase (ADP-forming), EC 6.3.4.13, 6.3.1.3
   ATP + Glycine + 5-Phosphoribosylamine -> Phosphate + H+ + ADP + GAR  (cytosol)
   Genes: NZ_AP017367_1_2754316_2753045

3. 10-Formyltetrahydrofolate:5'-phosphoribosylglycinamide formyltransferase, EC 2.1.2.2
   10-Formyltetrahydrofolate + GAR <-> H+ + Tetrahydrofolate + N-Formyl-GAR  (cytosol)

4. 5'-Phosphoribosylformylglycinamide:L-glutamine amido-ligase (ADP-forming), EC 6.3.5.3
   H2O + ATP + L-Glutamine + N-Formyl-GAR -> Phosphate + H+ + ADP + L-Glutamate + 5'-Phosphoribosylformylglycinamidine  (cytosol)
   Genes: NZ_AP017367_1_1128060_1127377 and NZ_AP017367_1_3156939_3154765

5. 2-(Formamido)-N1-(5-phosphoribosyl)acetamidine cyclo-ligase (ADP-forming), EC 6.3.3.1
   ATP + 5'-Phosphoribosylformylglycinamidine -> Phosphate + H+ + ADP + AIR  (cytosol)
   Genes: NZ_AP017367_1_4473164_4474153

Genes: NZ_AP017367_1_3154342_3152843, NZ_AP017367_1_2754316_2753045, NZ_AP017367_1_4473164_4474153, NZ_AP017367_1_1128060_1127377, NZ_AP017367_1_3156939_3154765